Shewanella oneidensis MR-1 (ModelSEED/ProjectNotebooks): Glycolysis / Gluconeogenesis
Organism: Shewanella oneidensis
18 reactions and 23 genes.
The model file names no subsystems; reactions are grouped by the subsystem or pathway that their identifiers have in BiGG, VMH, KEGG or MetaCyc, so a group may be only a fragment of its pathway.

- Glucose-1-phosphate ⇌ D-glucose-6-phosphate in the cytosol. alpha-D-Glucose 1-phosphate 1,6-phosphomutase (EC 5.4.2.2, 5.4.2.5), encoded by GAP.
- D-glucose-6-phosphate ⇌ beta-D-Glucose 6-phosphate in the cytosol. alpha-D-Glucose 6-phosphate ketol-isomerase (EC 5.1.3.15, 5.3.1.9), encoded by peg_3235.
- beta-D-Glucose 6-phosphate ⇌ D-fructose-6-phosphate in the cytosol. beta-D-Glucose 6-phosphate ketol-isomerase (EC 5.3.1.9), encoded by peg_3235.
- NAD + Ethanol ⇌ Acetaldehyde + H+ + NADH in the cytosol. Ethanol:NAD+ oxidoreductase (EC 1.1.1.1, 1.1.1.71), encoded by peg_4463 or peg_1946.
- NAD + Acetaldehyde + H2O → Acetate + 2 H+ + NADH in the cytosol. Acetaldehyde:NAD+ oxidoreductase (EC 1.2.1.3, 1.2.1.5), encoded by peg_4068 or peg_3350.
- Acetate + CoA + H+ + ATP ⇌ PPi + AMP + Acetyl-CoA in the cytosol. Acetate:CoA ligase (AMP-forming) (EC 6.2.1.1), encoded by peg_2494.
- Dihydrolipoamide + Acetyl-CoA ⇌ S-Acetyldihydrolipoamide + CoA in the cytosol. acetyl-CoA:enzyme N6-(dihydrolipoyl)lysine S-acetyltransferase (EC 2.3.1.12), encoded by peg_401.
- Lipoamide + 2-Hydroxyethyl-ThPP ⇌ S-Acetyldihydrolipoamide + TPP in the cytosol. 2-(alpha-Hydroxyethyl)thiamine diphosphate:lipoamide (EC 1.2.4.1), encoded by peg_400.
- H+ + Pyruvate + TPP → 2-Hydroxyethyl-ThPP + CO2 in the cytosol. pyruvate:thiamin diphosphate acetaldehydetransferase (EC 1.2.4.1, 2.2.1.6, 4.1.1.1), encoded by peg_2069 or peg_2068 or peg_3946 or peg_3947 or peg_400.
- Pyruvate + ATP ⇌ ADP + Phosphoenolpyruvate in the cytosol. ATP:pyruvate O2-phosphotransferase (EC 2.7.1.40), encoded by peg_2258.
- 2-Phospho-D-glycerate ⇌ H2O + Phosphoenolpyruvate in the cytosol. 2-Phospho-D-glycerate hydro-lyase (EC 4.2.1.11), encoded by peg_3138.
- 2-Phospho-D-glycerate ⇌ 3-Phosphoglycerate in the cytosol. 2-Phospho-D-glycerate 2,3-phosphomutase (EC 5.4.2.1, 5.4.2.11, 5.4.2.12), encoded by peg_50.
- H+ + 3-Phosphoglycerate + ATP ⇌ ADP + 1,3-Bisphospho-D-glycerate in the cytosol. ATP:3-phospho-D-glycerate 1-phosphotransferase (EC 2.7.2.3), encoded by peg_869.
- NADPH + 1,3-Bisphospho-D-glycerate → Glyceraldehyde3-phosphate + NADP + Phosphate in the cytosol. D-Glyceraldehyde-3-phosphate:NADP+ oxidoreductase(phosphorylating) (EC 1.2.1.13, 1.2.1.59), encoded by peg_2125.
- Glyceraldehyde3-phosphate ⇌ Glycerone-phosphate in the cytosol. D-Glyceraldehyde-3-phosphate ketol-isomerase (EC 5.3.1.1), encoded by peg_1115.
- 1,3-Bisphospho-D-glycerate + NADH → Glyceraldehyde3-phosphate + NAD + Phosphate in the cytosol. D-Glyceraldehyde-3-phosphate:NAD+ oxidoreductase(phosphorylating) (EC 1.2.1.12, 1.2.1.59), encoded by peg_2123 or peg_504.
- H+ + Oxaloacetate + ATP → ADP + CO2 + Phosphoenolpyruvate in the cytosol. ATP:oxaloacetate carboxy-lyase (transphosphorylating) (EC 4.1.1.49), encoded by peg_151.
- D-Glucose ⇌ beta-D-Glucose in the cytosol. alpha-D-Glucose 1-epimerase (EC 5.1.3.3), encoded by peg_648.